Cysteine and methionine metabolism - Chlamydia trachomatis L2b/Canada1
KEGG pathway ctlc00270
Organism: Chlamydia trachomatis L2b/Canada1 (Prokaryotes > Bacteria > Chlamydiota > Chlamydia)
Genes are placed on KEGG's reference pathway by orthology. The organism may not use every step.
Class: Metabolism > Amino acid metabolism

Reactions:
5'-Methylthioadenosine => S-Methyl-5-thio-D-ribose 1-phosphate. 5'-Methylthioadenosine + Orthophosphate <=> Adenine + S-Methyl-5-thio-D-ribose 1-phosphate (R01402, EC 2.4.2.28). Catalysed by purine-nucleoside/S-methyl-5'-thioadenosine phosphorylase / adenosine deaminase: L2BCAN1_00058.
L-Aspartate => 4-Phospho-L-aspartate. ATP + L-Aspartate <=> ADP + 4-Phospho-L-aspartate (R00480, EC 2.7.2.4). Catalysed by aspartate kinase: L2BCAN1_00377.
4-Phospho-L-aspartate => L-Aspartate 4-semialdehyde. L-Aspartate 4-semialdehyde + Orthophosphate + NADP+ <=> 4-Phospho-L-aspartate + NADPH + H+ (R02291, EC 1.2.1.11). Catalysed by aspartate-semialdehyde dehydrogenase: L2BCAN1_00378.
3-Sulfino-L-alanine => 3-Sulfinylpyruvate. 3-Sulfino-L-alanine + 2-Oxoglutarate <=> 3-Sulfinylpyruvate + L-Glutamate (R02619, EC 2.6.1.1). Catalysed by aspartate aminotransferase: L2BCAN1_00671.
L-Cysteine <=> Mercaptopyruvate. L-Cysteine + 2-Oxoglutarate <=> Mercaptopyruvate + Glutamate (R00896, EC 2.6.1.1). Catalysed by aspartate aminotransferase: L2BCAN1_00671.
L-Cysteate <=> 3-Sulfopyruvate. L-Cysteate + 2-Oxoglutarate <=> 3-Sulfopyruvate + L-Glutamate (R02433, EC 2.6.1.1). Catalysed by aspartate aminotransferase: L2BCAN1_00671.
(2R)-3-Sulfolactate <=> 3-Sulfopyruvate. (2R)-3-Sulfolactate + NAD+ <=> 3-Sulfopyruvate + NADH + H+ (R07136, EC 1.1.1.37). Catalysed by malate dehydrogenase: L2BCAN1_00391.
